Brevundimonas-naejangsanensis (paromita98/RECONSTRUCTION-OF-GENOME-SCALE-METABOLIC-MODEL): putrescine degradation V
Organism: Brevundimonas naejangsanensis
3 reactions and 3 genes.

- 2 H+ + NADH + beta-Alanine ⇌ H2O + NAD + 3-Aminopropanal in the cytosol. 3-aminopropanal:NAD+ oxidoreductase (EC 1.2.1.5), encoded by NZ_CP032707_1_1326563_1327969 or NZ_CP032707_1_1634255_1632834 or NZ_CP032707_1_2027295_2025856.
- H2O + NAD + 4-Aminobutanal → 2 H+ + NADH + GABA in the cytosol. 4-aminobutanal:NAD+ 1-oxidoreductase (EC 1.2.1.3, 1.1.1.70), encoded by NZ_CP032707_1_1326563_1327969 or NZ_CP032707_1_1634255_1632834 or NZ_CP032707_1_2027295_2025856.
- 2 H2O + NAD + 1-Pyrroline → 2 H+ + NADH + GABA in the cytosol. 1-pyrroline dehydrogenase (EC 1.2.1.19, 1.5.1.35), encoded by NZ_CP032707_1_1634255_1632834 or NZ_CP032707_1_2027295_2025856.

Genes: NZ_CP032707_1_1326563_1327969, NZ_CP032707_1_1634255_1632834, NZ_CP032707_1_2027295_2025856